AGORA2 Escherichia coli S17: Glycerophospholipid metabolism (part 2 of 2)
Organism: Escherichia coli S17
190 reactions and 28 genes.

99. anteisoheptadecanoyl-Phosphatidylglycerophosphate phosphohydrolase (PGPPAI17), EC 3.1.3.27
   H2O + Phosphatidylglycerophosphate (14-methyl-hexadecanoyl, anteiso-C17) => Phosphatidylglycerol (14-methyl-hexadecanoyl, anteiso-C17) + phosphate  (cytosol)
   Genes: C201_RS20005 or C201_RS16100

100. anteisoheptadecanoyl-CDPdiacylglycerol-serine O-phosphatidyltransferase (PSSAAI17), EC 2.7.8.8
   CDP-1,2-dianteisoheptadecanoylglycerol (14-methyl-hexadecanoyl, anteiso-C17) + L-serine => CMP + H+ + Phosphatidylserine (14-methyl-hexadecanoyl, anteiso-C17)  (cytosol)
   Genes: C201_RS10115

101. anteisoheptadecanoyl-phosphatidylserine decarboxylase (PSDAI17), EC 4.1.1.65
   H+ + Phosphatidylserine (14-methyl-hexadecanoyl, anteiso-C17) => CO2 + Phosphatidylethanolamine (14-methyl-hexadecanoyl, anteiso-C17)  (cytosol)
   Genes: C201_RS02490

102. isotetradecanoyl-glycerol-3-phosphate O-acyltransferase (G3PATI14), EC 2.3.1.15
   Glycerol 3-phosphate + H+ + fa1coa,Iso-C14:0 CoA Isotetradecanoyl-CoA => 1-isotetradecanoyl-sn-glycerol 3-phosphate (12-methyl-tridecanoyl, iso-C14) + CoA  (cytosol)
   Genes: C201_RS03115 or (C201_RS17030 and C201_RS07885)

103. isotetradecanoyl-1-acylglycerol-3-phosphate O-acyltransferase (ACOAAGPATI14), EC 2.3.1.51
   1-isotetradecanoyl-sn-glycerol 3-phosphate (12-methyl-tridecanoyl, iso-C14) + fa1coa,Iso-C14:0 CoA Isotetradecanoyl-CoA => CoA + H+ + 1,2-diisotetradecanoyl-sn-glycerol 3-phosphate (12-methyl-tridecanoyl, iso-C14)  (cytosol)
   Genes: C201_RS08085

104. isotetradecanoyl-phosphatidate cytidylyltransferase (DASYNI14), EC 2.7.7.41
   CTP + H+ + 1,2-diisotetradecanoyl-sn-glycerol 3-phosphate (12-methyl-tridecanoyl, iso-C14) => CDP-1,2-diisotetradecanoylglycerol (12-methyl-tridecanoyl, iso-C14) + Diphosphate  (cytosol)
   Genes: C201_RS20925 or C201_RS15655

105. isotetradecanoyl-CDPdiacylglycerolsn-glycerol-3-phosphate 3-phosphatidyltransferase (PGSAI14), EC 2.7.8.5
   CDP-1,2-diisotetradecanoylglycerol (12-methyl-tridecanoyl, iso-C14) + Glycerol 3-phosphate => CMP + H+ + Phosphatidylglycerophosphate (12-methyltridecanoyl, iso-C14)  (cytosol)
   Genes: C201_RS13400 or C201_RS15660

106. isotetradecanoyl-Phosphatidylglycerophosphate phosphohydrolase (PGPPI14), EC 3.1.3.27
   H2O + Phosphatidylglycerophosphate (12-methyltridecanoyl, iso-C14) => Phosphatidylglycerol (12-methyltridecanoyl, iso-C14) + phosphate  (cytosol)
   Genes: C201_RS20005 or C201_RS16100

107. isotetradecanoyl-CDPdiacylglycerol-serine O-phosphatidyltransferase (PSSAI14), EC 2.7.8.8
   CDP-1,2-diisotetradecanoylglycerol (12-methyl-tridecanoyl, iso-C14) + L-serine => CMP + H+ + Phosphatidylserine (12-methyl-tridecanoyl, iso-C14)  (cytosol)
   Genes: C201_RS10115

108. isotetradecanoyl-phosphatidylserine decarboxylase (PSDI14), EC 4.1.1.65
   H+ + Phosphatidylserine (12-methyl-tridecanoyl, iso-C14) => CO2 + Phosphatidylethanolamine (12-methyl-tridecanoyl, iso-C14)  (cytosol)
   Genes: C201_RS02490

109. isopentadecanoyl-glycerol-3-phosphate O-acyltransferase (G3PATI15), EC 2.3.1.15
   Glycerol 3-phosphate + H+ + fa3coa,Iso-C15:0 CoA Isopentadecanoyl-CoA => 1-isopentadecanoyl-sn-glycerol 3-phosphate (13-methyl-tetradecanoyl, iso-C15) + CoA  (cytosol)
   Genes: C201_RS03115 or (C201_RS17030 and C201_RS07885)

110. isopentadecanoyl-1-acylglycerol-3-phosphate O-acyltransferase (ACOAAGPATI15), EC 2.3.1.51
   1-isopentadecanoyl-sn-glycerol 3-phosphate (13-methyl-tetradecanoyl, iso-C15) + fa3coa,Iso-C15:0 CoA Isopentadecanoyl-CoA => CoA + H+ + 1,2-diisopentadecanoyl-sn-glycerol 3-phosphate (13-methyl-tetradecanoyl, iso-C15)  (cytosol)
   Genes: C201_RS08085

111. isopentadecanoyl-phosphatidate cytidylyltransferase (DASYNI15), EC 2.7.7.41
   CTP + H+ + 1,2-diisopentadecanoyl-sn-glycerol 3-phosphate (13-methyl-tetradecanoyl, iso-C15) => CDP-1,2-diisopentadecanoylglycerol (13-methyl-tetradecanoyl, iso-C15) + Diphosphate  (cytosol)
   Genes: C201_RS20925 or C201_RS15655

112. isopentadecanoyl-CDPdiacylglycerolsn-glycerol-3-phosphate 3-phosphatidyltransferase (PGSAI15), EC 2.7.8.5
   CDP-1,2-diisopentadecanoylglycerol (13-methyl-tetradecanoyl, iso-C15) + Glycerol 3-phosphate => CMP + H+ + Phosphatidylglycerophosphate (13-methyltetradecanoyl, iso-C15)  (cytosol)
   Genes: C201_RS15660 or C201_RS13400

113. isopentadecanoyl-Phosphatidylglycerophosphate phosphohydrolase (PGPPI15), EC 3.1.3.27
   H2O + Phosphatidylglycerophosphate (13-methyltetradecanoyl, iso-C15) => Phosphatidylglycerol (13-methyltetradecanoyl, iso-C15) + phosphate  (cytosol)
   Genes: C201_RS20005 or C201_RS16100

114. isopentadecanoyl-CDPdiacylglycerol-serine O-phosphatidyltransferase (PSSAI15), EC 2.7.8.8
   CDP-1,2-diisopentadecanoylglycerol (13-methyl-tetradecanoyl, iso-C15) + L-serine => CMP + H+ + Phosphatidylserine (13-methyl-tetradecanoyl, iso-C15)  (cytosol)
   Genes: C201_RS10115

115. isopentadecanoyl-phosphatidylserine decarboxylase (PSDI15), EC 4.1.1.65
   H+ + Phosphatidylserine (13-methyl-tetradecanoyl, iso-C15) => CO2 + Phosphatidylethanolamine (13-methyl-tetradecanoyl, iso-C15)  (cytosol)
   Genes: C201_RS02490

116. isohexadecanoyl-glycerol-3-phosphate O-acyltransferase (G3PATI16), EC 2.3.1.15
   Glycerol 3-phosphate + H+ + fa6coa,Iso-C16:0 CoA Isohexadecanoyl-CoA => 1-isohexadecanoyl-sn-glycerol 3-phosphate (14-methyl-pentadecanoyl, iso-C16) + CoA  (cytosol)
   Genes: C201_RS03115 or (C201_RS07885 and C201_RS17030)

117. isohexadecanoyl-1-acylglycerol-3-phosphate O-acyltransferase (ACOAAGPATI16), EC 2.3.1.51
   1-isohexadecanoyl-sn-glycerol 3-phosphate (14-methyl-pentadecanoyl, iso-C16) + fa6coa,Iso-C16:0 CoA Isohexadecanoyl-CoA => CoA + H+ + 1,2-diisohexadecanoyl-sn-glycerol 3-phosphate (14-methyl-pentadecanoyl, iso-C16)  (cytosol)
   Genes: C201_RS08085

118. isohexadecanoyl-phosphatidate cytidylyltransferase (DASYNI16), EC 2.7.7.41
   CTP + H+ + 1,2-diisohexadecanoyl-sn-glycerol 3-phosphate (14-methyl-pentadecanoyl, iso-C16) => CDP-1,2-diisohexadecanoylglycerol (14-methyl-pentadecanoyl, iso-C16) + Diphosphate  (cytosol)
   Genes: C201_RS20925 or C201_RS15655

119. isohexadecanoyl-CDPdiacylglycerolsn-glycerol-3-phosphate 3-phosphatidyltransferase (PGSAI16), EC 2.7.8.5
   CDP-1,2-diisohexadecanoylglycerol (14-methyl-pentadecanoyl, iso-C16) + Glycerol 3-phosphate => CMP + H+ + Phosphatidylglycerophosphate (14-methylpentadecanoyl, iso-C16)  (cytosol)
   Genes: C201_RS15660 or C201_RS13400

120. isohexadecanoyl-Phosphatidylglycerophosphate phosphohydrolase (PGPPI16), EC 3.1.3.27
   H2O + Phosphatidylglycerophosphate (14-methylpentadecanoyl, iso-C16) => Phosphatidylglycerol (14-methylpentadecanoyl, iso-C16) + phosphate  (cytosol)
   Genes: C201_RS20005 or C201_RS16100

121. isohexadecanoyl-CDPdiacylglycerol-serine O-phosphatidyltransferase (PSSAI16), EC 2.7.8.8
   CDP-1,2-diisohexadecanoylglycerol (14-methyl-pentadecanoyl, iso-C16) + L-serine => CMP + H+ + Phosphatidylserine (14-methyl-pentadecanoyl, iso-C16)  (cytosol)
   Genes: C201_RS10115

122. isohexadecanoyl-phosphatidylserine decarboxylase (PSDI16), EC 4.1.1.65
   H+ + Phosphatidylserine (14-methyl-pentadecanoyl, iso-C16) => CO2 + Phosphatidylethanolamine (14-methyl-pentadecanoyl, iso-C16)  (cytosol)
   Genes: C201_RS02490

123. isoheptadecanoyl-glycerol-3-phosphate O-acyltransferase (G3PATI17), EC 2.3.1.15
   Glycerol 3-phosphate + fa11coa, Iso-C17:0 CoA Isoheptadecanoyl-CoA => 1-isoheptadecanoyl-sn-glycerol 3-phosphate (15-methyl-hexadecanoyl, iso-C17) + CoA  (cytosol)
   Genes: C201_RS03115 or (C201_RS17030 and C201_RS07885)

124. isoheptadecanoyl-1-acylglycerol-3-phosphate O-acyltransferase (ACOAAGPATI17), EC 2.3.1.51
   1-isoheptadecanoyl-sn-glycerol 3-phosphate (15-methyl-hexadecanoyl, iso-C17) + fa11coa, Iso-C17:0 CoA Isoheptadecanoyl-CoA => CoA + 1,2-diisoheptadecanoyl-sn-glycerol 3-phosphate (15-methyl-hexadecanoyl, iso-C17)  (cytosol)
   Genes: C201_RS08085

125. isoheptadecanoyl-phosphatidate cytidylyltransferase (DASYNI17), EC 2.7.7.41
   CTP + H+ + 1,2-diisoheptadecanoyl-sn-glycerol 3-phosphate (15-methyl-hexadecanoyl, iso-C17) => CDP-1,2-diisoheptadecanoylglycerol (15-methyl-hexadecanoyl, iso-C17) + Diphosphate  (cytosol)
   Genes: C201_RS15655 or C201_RS20925

126. isoheptadecanoyl-CDPdiacylglycerolsn-glycerol-3-phosphate 3-phosphatidyltransferase (PGSAI17), EC 2.7.8.5
   CDP-1,2-diisoheptadecanoylglycerol (15-methyl-hexadecanoyl, iso-C17) + Glycerol 3-phosphate => CMP + H+ + Phosphatidylglycerophosphate (15-methyl-hexadecanoyl, iso-C17)  (cytosol)
   Genes: C201_RS15660 or C201_RS13400

127. isoheptadecanoyl-Phosphatidylglycerophosphate phosphohydrolase (PGPPI17), EC 3.1.3.27
   H2O + Phosphatidylglycerophosphate (15-methyl-hexadecanoyl, iso-C17) => Phosphatidylglycerol (15-methyl-hexadecanoyl, iso-C17) + phosphate  (cytosol)
   Genes: C201_RS20005 or C201_RS16100

128. isoheptadecanoyl-CDPdiacylglycerol-serine O-phosphatidyltransferase (PSSAI17), EC 2.7.8.8
   CDP-1,2-diisoheptadecanoylglycerol (15-methyl-hexadecanoyl, iso-C17) + L-serine => CMP + H+ + Phosphatidylserine (15-methyl-hexadecanoyl, iso-C17)  (cytosol)
   Genes: C201_RS10115

129. isoheptadecanoyl-phosphatidylserine decarboxylase (PSDI17), EC 4.1.1.65
   H+ + Phosphatidylserine (15-methyl-hexadecanoyl, iso-C17) => CO2 + Phosphatidylethanolamine (15-methyl-hexadecanoyl, iso-C17)  (cytosol)
   Genes: C201_RS02490

130. Glycerol-3-Phosphate Dehydrogenase (NAD) (G3PD1), EC 1.1.1.94
   Glycerol 3-phosphate + NAD+ <=> Dihydroxyacetone phosphate + H+ + NADH  (cytosol)
   Genes: C201_RS05235

131. Alkaline Phosphatase (ALKP), EC 3.1.3.1
   Dihydroxyacetone phosphate + H2O => glycerone + phosphate  (cytosol)
   Genes: C201_RS20175

132. glycerol-3-phosphate dehydrogenase (NADP) (G3PD2), EC 1.1.1.94
   Glycerol 3-phosphate + NADP+ => Dihydroxyacetone phosphate + H+ + NADPH  (cytosol)
   Genes: C201_RS05235

133. glycerol-3-phosphate dehydrogenase (ubiquinone-8) (G3PD5), EC 1.1.99.5
   Glycerol 3-phosphate + Ubiquinone-8 => Dihydroxyacetone phosphate + Ubiquinol-8  (cytosol)
   Genes: C201_RS06125 or (C201_RS11820 and C201_RS11825)

134. glycerol-3-phosphate dehydrogenase (menaquinone-8) (G3PD6), EC 1.1.99.5
   Glycerol 3-phosphate + Menaquinone 8 => Dihydroxyacetone phosphate + Menaquinol 8  (cytosol)
   Genes: C201_RS06125 or (C201_RS11820 and C201_RS11825)

135. glycerol-3-phosphate dehydrogenase (demethylmenaquinone-8) (G3PD7), EC 1.1.99.5
   2-Demethylmenaquinone 8 + Glycerol 3-phosphate => 2-Demethylmenaquinol 8 + Dihydroxyacetone phosphate  (cytosol)
   Genes: C201_RS06125 or (C201_RS11825 and C201_RS11820)

136. glycerol 3 phosphate dehydrogenase FAD irreversible (G3PD8i)
   FAD + Glycerol 3-phosphate => Dihydroxyacetone phosphate + FADH2  (cytosol)
   Genes: C201_RS11820 or C201_RS06125 or C201_RS11825

137. Phosphatidylserine syntase (n-C14:0) (PSSA140), EC 2.7.8.8
   CDP-1,2-ditetradecanoylglycerol + L-serine => CMP + H+ + phosphatidylserine (ditetradecanoyl, n-C14:0)  (cytosol)
   Genes: C201_RS10115

138. Phosphatidylserine decarboxylase (n-C14:0) (PSD140), EC 4.1.1.65
   H+ + phosphatidylserine (ditetradecanoyl, n-C14:0) => CO2 + phosphatidylethanolamine (ditetradecanoyl, n-C14:0)  (cytosol)
   Genes: C201_RS02490

139. 6-carboxyhexanoate-CoA ligase (CHCOAL), EC 6.2.1.14
   ATP + CoA + Pimelate => AMP + Pimeloyl-CoA + Diphosphate  (cytosol)

140. diacylglycerol kinase (n-C12:0) (DAGK120), EC 2.7.1.107
   1,2-Diacyl-sn-glycerol (didodecanoyl, n-C12:0) + ATP => ADP + H+ + 1,2-didodecanoyl-sn-glycerol 3-phosphate  (cytosol)
   Genes: C201_RS03110

141. diacylglycerol kinase (n-C14:0) (DAGK140), EC 2.7.1.107
   1,2-Diacyl-sn-glycerol (ditetradecanoyl, n-C14:0) + ATP => ADP + H+ + 1,2-ditetradecanoyl-sn-glycerol 3-phosphate  (cytosol)
   Genes: C201_RS03110

142. diacylglycerol kinase (n-C14:1) (DAGK141), EC 2.7.1.107
   1,2-Diacyl-sn-glycerol (ditetradec-7-enoyl, n-C14:1) + ATP => ADP + H+ + 1,2-ditetradec-7-enoyl-sn-glycerol 3-phosphate  (cytosol)
   Genes: C201_RS03110

143. diacylglycerol kinase (n-C16:0) (DAGK160), EC 2.7.1.107
   1,2-Diacyl-sn-glycerol (dihexadecanoyl, n-C16:0) + ATP => ADP + H+ + 1,2-dihexadecanoyl-sn-glycerol 3-phosphate  (cytosol)
   Genes: C201_RS03110

144. diacylglycerol kinase (n-C16:1) (DAGK161), EC 2.7.1.107
   1,2-Diacyl-sn-glycerol (dihexadec-9-enoyl, n-C16:1) + ATP => ADP + H+ + 1,2-dihexadec-9-enoyl-sn-glycerol 3-phosphate  (cytosol)
   Genes: C201_RS03110

145. diacylglycerol kinase (n-C18:0) (DAGK180), EC 2.7.1.107
   1,2-Diacyl-sn-glycerol (dioctadecanoyl, n-C18:0) + ATP => ADP + H+ + 1,2-dioctadecanoyl-sn-glycerol 3-phosphate  (cytosol)
   Genes: C201_RS03110

146. diacylglycerol kinase (n-C18:1) (DAGK181), EC 2.7.1.107
   1,2-Diacyl-sn-glycerol (dioctadec-11-enoyl, n-C18:1) + ATP => ADP + H+ + 1,2-dioctadec-11-enoyl-sn-glycerol 3-phosphate  (cytosol)
   Genes: C201_RS03110

147. Glycerophosphodiester Phosphodiesterase (Glycerophosphocholine) (GPDDA1), EC 3.1.4.2, 3.1.4.46
   sn-Glycero-3-phosphocholine + H2O => Choline + Glycerol 3-phosphate + H+  (cytosol)
   Genes: C201_RS06030 or C201_RS11835

148. anteisoheptadecanoyl-Diacylglycerol kinase (IAHDGK), EC 2.7.1.107
   1,2-Dianteisoheptadecanoyl-sn-glycerol + ATP => ADP + H+ + 1,2-dianteisoheptadecanoyl-sn-glycerol 3-phosphate (14-methyl-hexadecanoyl, anteiso-C17)  (cytosol)
   Genes: C201_RS03110

149. anteisopentadecanoyl-Diacylglycerol kinase (IAPDGK), EC 2.7.1.107
   1,2-Dianteisopentadecanoyl-sn-glycerol + ATP => ADP + H+ + 1,2-dianteisopentadecanoyl-sn-glycerol 3-phosphate (12-methyl-tetradecanoyl, anteiso-C15)  (cytosol)
   Genes: C201_RS03110

150. isoheptadecanoyl-Diacylglycerol kinase (IHDGK), EC 2.7.1.107
   1,2-Diisoheptadecanoyl-sn-glycerol + ATP => ADP + H+ + 1,2-diisoheptadecanoyl-sn-glycerol 3-phosphate (15-methyl-hexadecanoyl, iso-C17)  (cytosol)
   Genes: C201_RS03110

151. isohexadecanoyl-Diacylglycerol kinase (IHXDGK), EC 2.7.1.107
   1,2-Diisohexadecanoyl-sn-glycerol + ATP => ADP + H+ + 1,2-diisohexadecanoyl-sn-glycerol 3-phosphate (14-methyl-pentadecanoyl, iso-C16)  (cytosol)
   Genes: C201_RS03110

152. isopentadecanoyl-Diacylglycerol kinase (IPDGK), EC 2.7.1.107
   1,2-Diisopentadecanoyl-sn-glycerol + ATP => ADP + H+ + 1,2-diisopentadecanoyl-sn-glycerol 3-phosphate (13-methyl-tetradecanoyl, iso-C15)  (cytosol)
   Genes: C201_RS03110

153. isotetradecanoyl-Diacylglycerol kinase (ITDGK), EC 2.7.1.107
   1,2-Diisotetradecanoyl-sn-glycerol + ATP => ADP + H+ + 1,2-diisotetradecanoyl-sn-glycerol 3-phosphate (12-methyl-tridecanoyl, iso-C14)  (cytosol)
   Genes: C201_RS03110

154. Lysophospholipase L1 (2-acylglycerophosphoethanolamine, n-C12:0) (LPLIPAL1E120), EC 3.1.1.5
   1-Acyl-sn-glycero-3-phosphoethanolamine (n-C12:0) + H2O => laurate + sn-Glycero-3-phosphoethanolamine + H+  (cytosol)
   Genes: C201_RS04165

155. Glycerophosphodiester phosphodiesterase (Glycerophosphoethanolamine) (GPDDA2), EC 3.1.4.46
   sn-Glycero-3-phosphoethanolamine + H2O => Ethanolamine + Glycerol 3-phosphate + H+  (cytosol)
   Genes: C201_RS06030 or C201_RS11835

156. Lysophospholipase L1 (2-acylglycerophosphoethanolamine, n-C14:0) (LPLIPAL1E140), EC 3.1.1.5
   1-Acyl-sn-glycero-3-phosphoethanolamine (n-C14:0) + H2O => sn-Glycero-3-phosphoethanolamine + H+ + tetradecanoate (n-C14:0)  (cytosol)
   Genes: C201_RS04165

157. Lysophospholipase L1 (2-acylglycerophosphoethanolamine, n-C14:1) (LPLIPAL1E141), EC 3.1.1.5
   1-Acyl-sn-glycero-3-phosphoethanolamine (n-C14:1) + H2O => sn-Glycero-3-phosphoethanolamine + H+ + tetradecenoate (n-C14:1)  (cytosol)
   Genes: C201_RS04165

158. Lysophospholipase L1 (2-acylglycerophosphoethanolamine, n-C16:0) (LPLIPAL1E160), EC 3.1.1.5
   1-Acyl-sn-glycero-3-phosphoethanolamine (n-C16:0) + H2O => sn-Glycero-3-phosphoethanolamine + H+ + Hexadecanoate (n-C16:0)  (cytosol)
   Genes: C201_RS04165

159. Lysophospholipase L1 (2-acylglycerophosphoethanolamine, n-C16:1) (LPLIPAL1E161), EC 3.1.1.5
   1-Acyl-sn-glycero-3-phosphoethanolamine (n-C16:1) + H2O => sn-Glycero-3-phosphoethanolamine + H+ + Hexadecenoate (n-C16:1)  (cytosol)
   Genes: C201_RS04165

160. Lysophospholipase L1 (2-acylglycerophosphoethanolamine, n-C18:0) (LPLIPAL1E180), EC 3.1.1.5
   1-Acyl-sn-glycero-3-phosphoethanolamine (n-C18:0) + H2O => sn-Glycero-3-phosphoethanolamine + H+ + octadecanoate (n-C18:0)  (cytosol)
   Genes: C201_RS04165

161. Lysophospholipase L1 (2-acylglycerophosphoethanolamine, n-C18:1) (LPLIPAL1E181), EC 3.1.1.5
   1-Acyl-sn-glycero-3-phosphoethanolamine (n-C18:1) + H2O => sn-Glycero-3-phosphoethanolamine + H+ + octadecenoate (n-C18:1)  (cytosol)
   Genes: C201_RS04165

162. Lysophospholipase L1 (2-acylglycerophosphoglycerol, n-C12:0) (LPLIPAL1G120), EC 3.1.1.5
   1-Acyl-sn-glycero-3-phosphoglycerol (n-C12:0) + H2O => laurate + Glycerophosphoglycerol + H+  (cytosol)
   Genes: C201_RS04165

163. Glycerophosphodiester phosphodiesterase (Glycerophosphoglycerol) (GPDDA4), EC 3.1.4.46
   Glycerophosphoglycerol + H2O => Glycerol 3-phosphate + Glycerol + H+  (cytosol)
   Genes: C201_RS06030 or C201_RS11835

164. Lysophospholipase L1 (2-acylglycerophosphoglycerol, n-C14:0) (LPLIPAL1G140), EC 3.1.1.5
   1-Acyl-sn-glycero-3-phosphoglycerol (n-C14:0) + H2O => Glycerophosphoglycerol + H+ + tetradecanoate (n-C14:0)  (cytosol)
   Genes: C201_RS04165

165. Lysophospholipase L1 (2-acylglycerophosphoglycerol, n-C14:1) (LPLIPAL1G141), EC 3.1.1.5
   1-Acyl-sn-glycero-3-phosphoglycerol (n-C14:1) + H2O => Glycerophosphoglycerol + H+ + tetradecenoate (n-C14:1)  (cytosol)
   Genes: C201_RS04165

166. Lysophospholipase L1 (2-acylglycerophosphoglycerol, n-C16:0) (LPLIPAL1G160), EC 3.1.1.5
   1-Acyl-sn-glycero-3-phosphoglycerol (n-C16:0) + H2O => Glycerophosphoglycerol + H+ + Hexadecanoate (n-C16:0)  (cytosol)
   Genes: C201_RS04165

167. Lysophospholipase L1 (2-acylglycerophosphoglycerol, n-C16:1) (LPLIPAL1G161), EC 3.1.1.5
   1-Acyl-sn-glycero-3-phosphoglycerol (n-C16:1) + H2O => Glycerophosphoglycerol + H+ + Hexadecenoate (n-C16:1)  (cytosol)
   Genes: C201_RS04165

168. Lysophospholipase L1 (2-acylglycerophosphoglycerol, n-C18:0) (LPLIPAL1G180), EC 3.1.1.5
   1-Acyl-sn-glycero-3-phosphoglycerol (n-C18:0) + H2O => Glycerophosphoglycerol + H+ + octadecanoate (n-C18:0)  (cytosol)
   Genes: C201_RS04165

169. Lysophospholipase L1 (2-acylglycerophosphoglycerol, n-C18:1) (LPLIPAL1G181), EC 3.1.1.5
   1-Acyl-sn-glycero-3-phosphoglycerol (n-C18:1) + H2O => Glycerophosphoglycerol + H+ + octadecenoate (n-C18:1)  (cytosol)
   Genes: C201_RS04165

170. Lysophospholipase L2 (2-acylglycerophosphotidate, n-C12:0) (LPLIPAL2A120), EC 3.1.1.5
   2-dodecanoyl-sn-glycerol 3-phosphate + H2O => laurate + Glycerol 3-phosphate + 2 H+  (cytosol)
   Genes: C201_RS04165

171. Lysophospholipase L2 (2-acylglycerophosphotidate, n-C14:0) (LPLIPAL2A140), EC 3.1.1.5
   2-tetradecanoyl-sn-glycerol 3-phosphate + H2O => Glycerol 3-phosphate + 2 H+ + tetradecanoate (n-C14:0)  (cytosol)
   Genes: C201_RS04165

172. Lysophospholipase L2 (2-acylglycerophosphotidate, n-C14:1) (LPLIPAL2A141), EC 3.1.1.5
   2-tetradec-7-enoyl-sn-glycerol 3-phosphate + H2O => Glycerol 3-phosphate + 2 H+ + tetradecenoate (n-C14:1)  (cytosol)
   Genes: C201_RS04165

173. Lysophospholipase L2 (2-acylglycerophosphotidate, n-C16:0) (LPLIPAL2A160), EC 3.1.1.5
   2-hexadecanoyl-sn-glycerol 3-phosphate + H2O => Glycerol 3-phosphate + 2 H+ + Hexadecanoate (n-C16:0)  (cytosol)
   Genes: C201_RS04165

174. Lysophospholipase L2 (2-acylglycerophosphotidate, n-C16:1) (LPLIPAL2A161), EC 3.1.1.5
   2-hexadec-9-enoyl-sn-glycerol 3-phosphate + H2O => Glycerol 3-phosphate + 2 H+ + Hexadecenoate (n-C16:1)  (cytosol)
   Genes: C201_RS04165

175. Lysophospholipase L2 (2-acylglycerophosphotidate, n-C18:0) (LPLIPAL2A180), EC 3.1.1.5
   2-octadecanoyl-sn-glycerol 3-phosphate + H2O => Glycerol 3-phosphate + 2 H+ + octadecanoate (n-C18:0)  (cytosol)
   Genes: C201_RS04165

176. Lysophospholipase L2 (2-acylglycerophosphotidate, n-C18:1) (LPLIPAL2A181), EC 3.1.1.5
   2-octadec-11-enoyl-sn-glycerol 3-phosphate + H2O => Glycerol 3-phosphate + 2 H+ + octadecenoate (n-C18:1)  (cytosol)
   Genes: C201_RS04165

177. Lysophospholipase L2 (2-acylglycerophosphoethanolamine, n-C12:0) (LPLIPAL2E120), EC 3.1.1.5
   2-Acyl-sn-glycero-3-phosphoethanolamine (n-C12:0) + H2O => laurate + sn-Glycero-3-phosphoethanolamine + H+  (cytosol)
   Genes: C201_RS04165

178. Lysophospholipase L2 (2-acylglycerophosphoethanolamine, n-C14:0) (LPLIPAL2E140), EC 3.1.1.5
   2-Acyl-sn-glycero-3-phosphoethanolamine (n-C14:0) + H2O => sn-Glycero-3-phosphoethanolamine + H+ + tetradecanoate (n-C14:0)  (cytosol)
   Genes: C201_RS04165

179. Lysophospholipase L2 (2-acylglycerophosphoethanolamine, n-C14:1) (LPLIPAL2E141), EC 3.1.1.5
   2-Acyl-sn-glycero-3-phosphoethanolamine (n-C14:1) + H2O => sn-Glycero-3-phosphoethanolamine + H+ + tetradecenoate (n-C14:1)  (cytosol)
   Genes: C201_RS04165

180. Lysophospholipase L2 (2-acylglycerophosphoethanolamine, n-C16:0) (LPLIPAL2E160), EC 3.1.1.5
   2-Acyl-sn-glycero-3-phosphoethanolamine (n-C16:0) + H2O => sn-Glycero-3-phosphoethanolamine + H+ + Hexadecanoate (n-C16:0)  (cytosol)
   Genes: C201_RS04165

181. Lysophospholipase L2 (2-acylglycerophosphoethanolamine, n-C16:1) (LPLIPAL2E161), EC 3.1.1.5
   2-Acyl-sn-glycero-3-phosphoethanolamine (n-C16:1) + H2O => sn-Glycero-3-phosphoethanolamine + H+ + Hexadecenoate (n-C16:1)  (cytosol)
   Genes: C201_RS04165

182. Lysophospholipase L2 (2-acylglycerophosphoethanolamine, n-C18:0) (LPLIPAL2E180), EC 3.1.1.5
   2-Acyl-sn-glycero-3-phosphoethanolamine (n-C18:0) + H2O => sn-Glycero-3-phosphoethanolamine + H+ + octadecanoate (n-C18:0)  (cytosol)
   Genes: C201_RS04165

183. Lysophospholipase L2 (2-acylglycerophosphoethanolamine, n-C18:1) (LPLIPAL2E181), EC 3.1.1.5
   2-Acyl-sn-glycero-3-phosphoethanolamine (n-C18:1) + H2O => sn-Glycero-3-phosphoethanolamine + H+ + octadecenoate (n-C18:1)  (cytosol)
   Genes: C201_RS04165

184. Lysophospholipase L2 (2-acylglycerophosphoglycerol, n-C12:0) (LPLIPAL2G120), EC 3.1.1.5
   2-Acyl-sn-glycero-3-phosphoglycerol (n-C12:0) + H2O => laurate + Glycerophosphoglycerol + H+  (cytosol)
   Genes: C201_RS04165

185. Lysophospholipase L2 (2-acylglycerophosphoglycerol, n-C14:0) (LPLIPAL2G140), EC 3.1.1.5
   2-Acyl-sn-glycero-3-phosphoglycerol (n-C14:0) + H2O => Glycerophosphoglycerol + H+ + tetradecanoate (n-C14:0)  (cytosol)
   Genes: C201_RS04165

186. Lysophospholipase L2 (2-acylglycerophosphoglycerol, n-C14:1) (LPLIPAL2G141), EC 3.1.1.5
   2-Acyl-sn-glycero-3-phosphoglycerol (n-C14:1) + H2O => Glycerophosphoglycerol + H+ + tetradecenoate (n-C14:1)  (cytosol)
   Genes: C201_RS04165

187. Lysophospholipase L2 (2-acylglycerophosphoglycerol, n-C16:0) (LPLIPAL2G160), EC 3.1.1.5
   2-Acyl-sn-glycero-3-phosphoglycerol (n-C16:0) + H2O => Glycerophosphoglycerol + H+ + Hexadecanoate (n-C16:0)  (cytosol)
   Genes: C201_RS04165

188. Lysophospholipase L2 (2-acylglycerophosphoglycerol, n-C16:1) (LPLIPAL2G161), EC 3.1.1.5
   2-Acyl-sn-glycero-3-phosphoglycerol (n-C16:1) + H2O => Glycerophosphoglycerol + H+ + Hexadecenoate (n-C16:1)  (cytosol)
   Genes: C201_RS04165

189. Lysophospholipase L2 (2-acylglycerophosphoglycerol, n-C18:0) (LPLIPAL2G180), EC 3.1.1.5
   2-Acyl-sn-glycero-3-phosphoglycerol (n-C18:0) + H2O => Glycerophosphoglycerol + H+ + octadecanoate (n-C18:0)  (cytosol)
   Genes: C201_RS04165

190. Lysophospholipase L2 (2-acylglycerophosphoglycerol, n-C18:1) (LPLIPAL2G181), EC 3.1.1.5
   2-Acyl-sn-glycero-3-phosphoglycerol (n-C18:1) + H2O => Glycerophosphoglycerol + H+ + octadecenoate (n-C18:1)  (cytosol)
   Genes: C201_RS04165